AGORA2 Bifidobacterium longum subsp longum F8: Valine, leucine, and isoleucine metabolism
Organism: Bifidobacterium longum subsp longum F8
26 reactions and 19 genes.

reaction | equation | compartment | EC | gene rule | PMID
DHAD1: dihydroxy-acid dehydratase (2,3-dihydroxy-3-methylbutanoate) | (R)-2,3-Dihydroxy-3-methylbutanoate => 3-methyl-2-oxobutanoate + H2O | cytosol | 4.2.1.9 | 722911.3.1059.peg | -
3MOBS: 3-methyl-2-oxobutanoate synthase | 3-Carboxy-3-hydroxy-4-methylpentanoate + CoA + H+ <=> 3-methyl-2-oxobutanoate + Acetyl-CoA + H2O | cytosol | 2.3.3.13, 4.1.3.12 | 722911.3.1337.peg | -
VALTA: Valine Transaminase | 2-Oxoglutarate + L-valine <=> 3-methyl-2-oxobutanoate + L-glutamate | cytosol | 2.6.1.42, 2.6.1.6 | 722911.3.412_18.peg | -
ILETA: Isoleucine Transaminase | 2-Oxoglutarate + L-isoleucine <=> 3-methyl-2-oxopentanoate + L-glutamate | cytosol | 2.6.1.42 | 722911.3.412_18.peg | -
OIVD3: 2-oxoisovalerate dehydrogenase (acylating; 3-methyl-2-oxopentanoate) | 3-methyl-2-oxopentanoate + CoA + NAD+ => 2-methylbutanoyl-CoA(4-) + CO2 + NADH | cytosol | 1.2.1.25 | - | -
LEUTA: Leucine Transaminase | 2-Oxoglutarate + L-leucine <=> 4-methyl-2-oxopentanoate + L-glutamate | cytosol | 2.6.1.42, 2.6.1.6, 2.6.1.67 | 722911.3.412_18.peg | -
OIVD1r: 2-oxoisovalerate dehydrogenase (acylating; 4-methyl-2-oxopentaoate) | 4-methyl-2-oxopentanoate + CoA + NAD+ <=> CO2 + Isovaleryl-CoA + NADH | cytosol | 1.2.1.25 | - | -
AKVALS: Alpha-ketovalerate biosynthesis | 2-Oxobutanoate + Acetyl-CoA + H2O + NAD+ => alpha-Ketovalerate + CO2 + CoA + H+ + NADH | cytosol | - | - | -
NORVALS: L-norvaline biosynthesis | alpha-Ketovalerate + NADH + Ammonium => H2O + NAD+ + L-Norvaline | cytosol | - | - | -
NORVALDC: L-norvaline decarboxylase | H+ + L-Norvaline => n-butylamine + CO2 | cytosol | - | - | -
HIBD: 3 hydroxyisobutyrate dehydrogenase | 3-hydroxy-2-methylpropanoate + NAD+ => 2-methyl-3-oxopropanoate + H+ + NADH | cytosol | 1.1.1.31 | BIL_RS00460 or WP_012471763.1 | -
IPMD2: (2R,3S)-3-methylmalate:NAD+ oxidoreductase | D-erythro-3-Methylmalate + NAD+ => 2-Oxobutanoate + CO2 + NADH | cytosol | - | 722911.3.807.peg | -
ACHBPL: (S)-2-Aceto-2-hydroxybutanoate pyruvate-lyase (carboxylating) | 2-Oxobutanoate + Hydroxy ethyl Thiamin diphosphate <=> (S)-2-Aceto-2-hydroxybutanoate + Thiamine diphosphate | cytosol | 2.2.1.6 | 722911.3.901_6.peg or 722911.3.902_7.peg | -
2AHBUTI: (S)-2-Aceto-2-hydroxybutanoate isomerase | (S)-2-Aceto-2-hydroxybutanoate <=> (R)-3-Hydroxy-3-methyl-2-oxopentanoate | cytosol | 1.1.1.86, 5.4.99.3 | (BIL_RS09030 or WP_015512519.1 or BIL_RS09035) or (WP_015512519.1 or BIL_RS09035 or BIL_RS09030) | -
23DHMPO: (R)-2,3-Dihydroxy-3-methylpentanoate:NADP+ oxidoreductase | (R)-2,3-Dihydroxy-3-methylpentanoate + NADP+ <=> (R)-3-Hydroxy-3-methyl-2-oxopentanoate + H+ + NADPH | cytosol | 1.1.1.86 | (WP_015512519.1 or BIL_RS09035 or BIL_RS09030) or (BIL_RS09030 or WP_015512519.1 or BIL_RS09035) | -
KARA2: ketol-acid reductoisomerase (2-Acetolactate) | (S)-2-Aceto-2-hydroxybutanoate + H+ + NADPH <=> (R)-2,3-Dihydroxy-3-methylpentanoate + NADP+ | cytosol | 1.1.1.86 | 722911.3.1376.peg or 722911.3.1378.peg | -
DHAD2: Dihydroxy-acid dehydratase (2,3-dihydroxy-3-methylpentanoate) | (R)-2,3-Dihydroxy-3-methylpentanoate => 3-methyl-2-oxopentanoate + H2O | cytosol | 4.2.1.9 | 722911.3.1059.peg | -
ACLS_a: pyruvatethiamin diphosphate acetaldehydetransferase | H+ + Pyruvate + Thiamine diphosphate => CO2 + Hydroxy ethyl Thiamin diphosphate | cytosol | 2.2.1.6 | (BIL_RS07650 or WP_007054813.1) and (BIL_RS07645 or WP_007054814.1) | -
ACLS_b: 2-Acetolactate pyruvate-lyase (carboxylating) | (S)-2-Acetolactate + Thiamine diphosphate <=> Hydroxy ethyl Thiamin diphosphate + Pyruvate | cytosol | 2.2.1.6 | 722911.3.901_6.peg or 722911.3.902_7.peg | -
IPMDr: 3-isopropylmalate dehydrogenase (EC 1.1.1.85) | 3-Carboxy-2-hydroxy-4-methylpentanoate + NAD+ <=> 3-Carboxy-4-methyl-2-oxopentanoate + H+ + NADH | cytosol | 1.1.1.85 | 722911.3.807.peg | -
OMCDC: 2-Oxo-4-methyl-3-carboxypentanoate decarboxylation | 3-Carboxy-4-methyl-2-oxopentanoate + H+ => 4-methyl-2-oxopentanoate + CO2 | cytosol | 1.1.1.85 | - | -
IPPMIa: 3-isopropylmalate dehydratase | 3-Carboxy-2-hydroxy-4-methylpentanoate <=> 2-Isopropylmaleate + H2O | cytosol | 4.2.1.33 | 722911.3.1766_16.peg or 722911.3.1767_15.peg | -
IPPMIb: 2-isopropylmalate hydratase | 2-Isopropylmaleate + H2O <=> 3-Carboxy-3-hydroxy-4-methylpentanoate | cytosol | 4.2.1.33 | 722911.3.1766_16.peg or 722911.3.1767_15.peg | -
KARA1: ketol-acid reductoisomerase (2,3-dihydroxy-3-methylbutanoate) | (R)-2,3-Dihydroxy-3-methylbutanoate + NADP+ <=> (S)-2-Acetolactate + H+ + NADPH | cytosol | 1.1.1.86 | 722911.3.1376.peg or 722911.3.1378.peg | -
ALACI: (S)-2-Acetolactate isomerase | (S)-2-Acetolactate <=> 2-Oxo-3-hydroxyisovalerate | cytosol | 5.4.99.3, 1.1.1.86 | 722911.3.1376.peg or 722911.3.1378.peg | -
KARA3: ketol-acid reductoisomerase (2,3-dihydroxy-3-methylbutanoate) | (R)-2,3-Dihydroxy-3-methylbutanoate + NADP+ <=> 2-Oxo-3-hydroxyisovalerate + H+ + NADPH | cytosol | 1.1.1.86 | 722911.3.1376.peg or 722911.3.1378.peg | -